One subsystem of AGORA2 Escherichia coli 2875000, a genome-scale metabolic model of Escherichia coli 2875000, version 2.01: 20 reactions and 23 genes.

1. Lysine biosynthesis AAA pathway 2/AcetylCoA to Lysine
   N2-Acetyl-L-aminoadipyl-delta-phosphate + Nicotinamide adenine dinucleotide phosphate - reduced -> N2-Acetyl-L-aminoadipate semialdehyde + Nicotinamide adenine dinucleotide phosphate + hydrogenphosphate  (cytosol)
   Genes: EC2875000_RS04975 or WP_000799956.1 or WP_001289162.1

2. N2-(D-1-carboxylethyl)-L-lysine:NADP+ oxidoreductase (L-lysine-forming)
   Water + Lysopine + Nicotinamide adenine dinucleotide phosphate <-> proton + L-lysine + Nicotinamide adenine dinucleotide phosphate - reduced + Pyruvate  (cytosol)
   Genes: WP_001295331.1 or EC2875000_RS20635

3. Lysine 2,3-aminomutase (EC 5.4.3.2)
   L-lysine <-> (3S)-3,6-Diaminohexanoate  (cytosol)
   Genes: EC2875000_RS01380

4. lysine decarboxylase, EC 4.1.1.18
   proton + L-lysine -> 1,5-Diaminopentane + Carbon dioxide  (cytosol)
   Genes: (WP_001568790.1 or WP_001295380.1) or EC2875000_RS01525 or EC2875000_RS21555

5. Cadaverine aminotranferase
   1,5-Diaminopentane + 2-Oxoglutarate -> L-glutamate + Water + proton + Piperideine  (cytosol)

6. 5-aminopentanoate:2-oxoglutarate aminotransferase, EC 2.6.1.48
   5-Aminopentanoate + 2-Oxoglutarate <-> L-glutamate + 5-Oxopentanoate  (cytosol)

7. succinyldiaminopimelate transaminase, EC 2.6.1.17
   2-Oxoglutarate + N-Succinyl-LL-2,6-diaminoheptanedioate <-> L-glutamate + N-Succinyl-2-L-amino-6-oxoheptanedioate  (cytosol)
   Genes: 1116035.3.3882_8.peg

8. glutarate-semialdehyde:NAD+ oxidoreductase, EC 1.2.1.20
   Water + Nicotinamide adenine dinucleotide + 5-Oxopentanoate <-> Glutarate + 2 proton + Nicotinamide adenine dinucleotide - reduced  (cytosol)

9. glutaryl-CoA synthetase, EC 6.2.1.6
   ATP + Coenzyme A + Glutarate -> ADP + glutaryl-CoA(5-) + hydrogenphosphate  (cytosol)

10. Piperideine dehydrogenase, EC 1.5.1
   2 Water + Nicotinamide adenine dinucleotide + Piperideine -> 5-Aminopentanoate + proton + Nicotinamide adenine dinucleotide - reduced  (cytosol)

11. Lysine racemase
   L-lysine <-> D-lysine  (cytosol)
   Genes: EC2875000_RS02855 or EC2875000_RS11065

12. 4-hydroxy-tetrahydrodipicolinate synthase
   L-Aspartate 4-semialdehyde + Pyruvate <-> 4-hydroxy-tetrahydrodipicolinate + Water + proton  (cytosol)
   Genes: 1116035.3.2816.peg

13. 4-hydroxy-tetrahydrodipicolinate reductase
   4-hydroxy-tetrahydrodipicolinate + proton + Nicotinamide adenine dinucleotide - reduced <-> Water + Nicotinamide adenine dinucleotide + 2,3,4,5-Tetrahydrodipicolinate  (cytosol)
   Genes: 1116035.3.208.peg

14. tetrahydrodipicolinate succinylase, EC 2.3.1.117
   Water + Succinyl-CoA + 2,3,4,5-Tetrahydrodipicolinate -> Coenzyme A + N-Succinyl-2-L-amino-6-oxoheptanedioate  (cytosol)
   Genes: 1116035.3.353.peg

15. N-acetyl-L,L-diaminopimelate deacetylase, EC 3.5.1.47
   Water + N6-Acetyl-LL-2,6-diaminoheptanedioate <-> LL-2,6-Diaminoheptanedioate + Acetate  (cytosol)
   Genes: 1116035.3.4386_17.peg

16. diaminopimelate epimerase, EC 5.1.1.7
   LL-2,6-Diaminoheptanedioate <-> meso-2,6-Diaminoheptanedioate  (cytosol)
   Genes: EC2875000_RS03030 or WP_001456767.1

17. diaminopimelate decarboxylase, EC 4.1.1.20
   meso-2,6-Diaminoheptanedioate + proton -> Carbon dioxide + L-lysine  (cytosol)
   Genes: 1116035.3.2463_21.peg or 1116035.3.4401_22.peg

18. HMR 6975, EC 2.1.1.43
   S-Adenosyl-L-methionine + Peptidyl-L-lysine -> Protein N6-Methyl-L-Lysine + S-Adenosyl-L-homocysteine  (cytosol)
   Genes: EC2875000_RS11570

19. S-Adenosyl-L-Methionine:Cytochrome-C-L-Lysine N6-Methyltransferase, EC 2.1.1.43
   Protein N6-Methyl-L-Lysine + S-Adenosyl-L-methionine -> Protein N6,N6-dimethyl-L-lysine + S-Adenosyl-L-homocysteine  (cytosol)
   Genes: EC2875000_RS11570

20. succinyl-diaminopimelate desuccinylase, EC 3.5.1.18
   Water + N-Succinyl-LL-2,6-diaminoheptanedioate -> LL-2,6-Diaminoheptanedioate + Succinate  (cytosol)
   Genes: 1116035.3.2808.peg

Genes: 1116035.3.208.peg, 1116035.3.2816.peg, EC2875000_RS04975, WP_000799956.1, WP_001289162.1, WP_001295331.1, EC2875000_RS20635, 1116035.3.4386_17.peg, 1116035.3.2463_21.peg, 1116035.3.4401_22.peg, EC2875000_RS03030, WP_001456767.1, EC2875000_RS11570, EC2875000_RS01380, WP_001568790.1, WP_001295380.1, EC2875000_RS01525, EC2875000_RS21555, EC2875000_RS02855, EC2875000_RS11065, 1116035.3.2808.peg, 1116035.3.3882_8.peg, 1116035.3.353.peg

Subsystem: Lysine metabolism